AGORA2 Staphylococcus aureus subsp aureus 21305: Citric acid cycle
Organism: Staphylococcus aureus subsp aureus 21305
23 reactions and 21 genes.

1. aconitase (half-reaction A, Citrate hydro-lyase), EC 4.2.1.3
   Citrate <=> cis-Aconitate + Water  (cytosol)
   Genes: SA21305_RS16725 and unknown gene

2. aconitase (half-reaction B, Isocitrate hydro-lyase), EC 4.2.1.3
   cis-Aconitate + Water <=> Isocitrate  (cytosol)
   Genes: unknown gene and SA21305_RS16725

3. isocitrate dehydrogenase NAD irreversible
   Isocitrate + Nicotinamide adenine dinucleotide => 2-Oxoglutarate + Carbon dioxide + Nicotinamide adenine dinucleotide - reduced  (cytosol)

4. 2-oxoglutarate synthase (rev), EC 1.2.7.3
   Carbon dioxide + Reduced ferredoxin + Succinyl-CoA <=> 2-Oxoglutarate + Coenzyme A + Oxidized ferredoxin + proton  (cytosol)
   Genes: 904759.3.2067_15.peg or 904759.3.2068_14.peg

5. 2-oxoglutarate dehydrogenase, EC 1.2.4.2
   2-Oxoglutarate + proton + Thiamine diphosphate => 3-Carboxy-1-hydroxypropyl-ThPP + Carbon dioxide  (cytosol)
   Genes: 904759.3.2566_12.peg or 904759.3.2567_11.peg

6. 3-Carboxy-1-hydroxypropyl-ThPP:lipoamide, EC 1.2.4.2
   3-Carboxy-1-hydroxypropyl-ThPP + lipoamide <=> S-Succinyldihydrolipoamide + Thiamine diphosphate  (cytosol)
   Genes: 904759.3.2566_12.peg or 904759.3.2567_11.peg

7. Isocitrate Dehydrogenase (NADP), EC 1.1.1.42
   Isocitrate + Nicotinamide adenine dinucleotide phosphate => 2-Oxoglutarate + Carbon dioxide + Nicotinamide adenine dinucleotide phosphate - reduced  (cytosol)
   Genes: 904759.3.1325_7.peg

8. Oxaloacetate synthase, reversible, EC 2.3.3.1, 2.3.3.3, 4.1.3.7
   Citrate + Coenzyme A + proton <=> Acetyl-CoA + Water + Oxaloacetate  (cytosol)
   Genes: 904759.3.1326.peg

9. Malate Dehydrogenase, EC 1.1.1.299, 1.1.1.37
   L-malate + Nicotinamide adenine dinucleotide <=> proton + Nicotinamide adenine dinucleotide - reduced + Oxaloacetate  (cytosol)
   Genes: 904759.3.329_38.peg

10. phosphoenolpyruvate carboxykinase, EC 4.1.1.49
   ATP + Oxaloacetate => ADP + Carbon dioxide + Phosphoenolpyruvate  (cytosol)
   Genes: 904759.3.1267_20.peg

11. succinate dehyrdogenase, EC 1.3.99.1
   Flavin adenine dinucleotide reduced + Ubiquinone-8 <=> Flavin adenine dinucleotide oxidized + Ubiquinol-8  (cytosol)
   Genes: (SA21305_RS09370 and SA21305_RS09375) or SA21305_RS09380

12. fumarate reductase, EC 1.3.99.1
   Fumarate + Menaquinol 8 => Menaquinone 8 + Succinate  (cytosol)
   Genes: 904759.3.1117_23.peg

13. Malate dehydrogenase (menaquinone 8 as acceptor), EC 1.1.5.4
   L-malate + Menaquinone 8 => Menaquinol 8 + Oxaloacetate  (cytosol)
   Genes: 904759.3.1547_40.peg

14. succinate dehydrogenase (irreversible) (menaquinone8)
   Menaquinone 8 + Succinate => Fumarate + Menaquinol 8  (cytosol)
   Genes: 904759.3.1118_27.peg or 904759.3.1119_32.peg

15. fumarate reductase, EC 1.3.99.1
   2-Demethylmenaquinol 8 + Fumarate => 2-Demethylmenaquinone 8 + Succinate  (cytosol)
   Genes: 904759.3.1117_23.peg

16. succinate dehydrogenase, EC 1.3.5.2
   Flavin adenine dinucleotide oxidized + Succinate <=> Flavin adenine dinucleotide reduced + Fumarate  (cytosol)
   Genes: SA21305_RS09375 and SA21305_RS09380 and SA21305_RS09370

17. fumarate reductase, EC 1.3.99.1
   Fumarate + Ubiquinol-8 => Ubiquinone-8 + Succinate  (cytosol)

18. succinate dehydrogenase (irreversible), EC 1.3.5.2
   Ubiquinone-8 + Succinate => Fumarate + Ubiquinol-8  (cytosol)
   Genes: 904759.3.1118_27.peg or 904759.3.1119_32.peg

19. Fumarase, EC 4.2.1.2
   Fumarate + Water <=> L-malate  (cytosol)
   Genes: 904759.3.2054_36.peg

20. (S)-Malate:FAD oxidoreductase, irreversible
   Flavin adenine dinucleotide oxidized + L-malate => Flavin adenine dinucleotide reduced + Oxaloacetate  (cytosol)
   Genes: SA21305_RS11630 or SA21305_RS05165

21. Malate dehydrogenase (ubiquinone 8 as acceptor), EC 1.1.5.4
   L-malate + Ubiquinone-8 => Oxaloacetate + Ubiquinol-8  (cytosol)
   Genes: 904759.3.1547_40.peg

22. succinyl-CoA synthetase (ADP-forming), EC 6.2.1.5
   ATP + Coenzyme A + Succinate <=> ADP + hydrogenphosphate + Succinyl-CoA  (cytosol)
   Genes: 904759.3.2111_20.peg or 904759.3.2112_21.peg

23. succinyl-CoA:enzyme N6-(dihydrolipoyl)lysine S-succinyltransferase, irreversible
   dihydrolipoamide + Succinyl-CoA => S-Succinyldihydrolipoamide + Coenzyme A  (cytosol)
   Genes: 904759.3.2566_12.peg or 904759.3.2567_11.peg

Genes: 904759.3.2566_12.peg, 904759.3.2567_11.peg, SA21305_RS16725, 904759.3.1117_23.peg, 904759.3.2054_36.peg, 904759.3.1325_7.peg, SA21305_RS11630, SA21305_RS05165, 904759.3.329_38.peg, 904759.3.1547_40.peg, 904759.3.1326.peg, 904759.3.2067_15.peg, 904759.3.2068_14.peg, 904759.3.1267_20.peg, SA21305_RS09375, SA21305_RS09380, SA21305_RS09370, 904759.3.1118_27.peg, 904759.3.1119_32.peg, 904759.3.2111_20.peg, 904759.3.2112_21.peg